Model Exported from COBRA Toolbox (emilpaulitz/PCM): Valine, leucine and isoleucine biosynthesis
Organism: an organism or community that the file does not name
20 reactions and 15 genes.

reaction | equation | compartment | EC | gene rule | PMID
L-threonine ammonia-lyase (2-oxobutanoate-forming) | L-Threonine -> Ammonia + 2-Oxobutanoate | chloroplast | 4.3.1.19 | ATTsu_0_3G18930 | -
pyruvate:2-oxobutanoate acetaldehydetransferase (decarboxylating) | Pyruvate + 2 H+, proton + 2-Oxobutanoate -> CO2, carbon dioxide + (S)-2-Aceto-2-hydroxybutanoate | chloroplast | 2.2.1.6 | ATTsu_0_3G44400 | -
(S)-2-Aceto-2-hydroxybutanoate:NADP+ oxidoreductase (isomerizing) | (S)-2-Aceto-2-hydroxybutanoate <-> (R)-3-Hydroxy-3-methyl-2-oxopentanoate | chloroplast | 1.1.1.86 | ATTsu_0_3G53980 | -
(R)-2,3-Dihydroxy-3-methylpentanoate:NADP+ oxidoreductase (isomerizing) | Nicotinamide adenine dinucleotide phosphate + (R)-2,3-Dihydroxy-3-methylpentanoate <-> Nicotinamide adenine dinucleotide phosphate - reduced + H+, proton + (R)-3-Hydroxy-3-methyl-2-oxopentanoate | chloroplast | 1.1.1.86 | ATTsu_0_3G53980 | -
L-Isoleucine:2-oxoglutarate aminotransferase | alpha-Ketoglutarate, 2-Oxoglutarate + H+, proton + L-Isoleucine <-> Glutamate + (S)-3-Methyl-2-oxopentanoic acid | chloroplast | 2.6.1.42 | ATTsu_0_3G45470 | -
L-Leucine:2-oxoglutarate aminotransferase | alpha-Ketoglutarate, 2-Oxoglutarate + L-Leucine <-> Glutamate + 4-Methyl-2-oxopentanoate | chloroplast | 2.6.1.42 | ATTsu_0_3G45470 | -
L-Valine:2-oxoglutarate aminotransferase | alpha-Ketoglutarate, 2-Oxoglutarate + L-Valine <-> Glutamate + 3-Methyl-2-oxobutanoate | chloroplast | 2.6.1.42 | ATTsu_0_3G45470 | -
acetyl-CoA:3-methyl-2-oxobutanoate C-acetyltransferase (thioester-hydrolysing, carboxymethyl-forming); | H2O, water + [FA0705] CoA 2:0 [Acetyl coenzyme A] + 3-Methyl-2-oxobutanoate -> Coenzyme A + H+, proton + alpha-Isopropylmalate | chloroplast | 2.3.3.13 | ATTsu_0_1G27120 or ATTsu_0_1G66520 or ATTsu_0_5G29860 or ATTsu_0_5G29870 | -
2-Isopropylmalate hydro-lyase | 2 H+, proton + alpha-Isopropylmalate <-> H2O, water + 2-Isopropylmaleate | chloroplast | 4.2.1.33 | ATTsu_0_2G42260 and ATTsu_0_4G20580 | -
3-Isopropylmalate hydro-lyase | 2 H+, proton + (2R,3S)-3-Isopropylmalate <-> H2O, water + 2-Isopropylmaleate | chloroplast | 4.2.1.33 | ATTsu_0_2G42260 and ATTsu_0_4G20580 | -
(R)-2,3-Dihydroxy-3-methylbutanoate hydro-lyase | (R)-2,3-dihydroxy-3-methylbutanoate <-> H2O, water + 3-Methyl-2-oxobutanoate | chloroplast | 4.2.1.9 | ATTsu_0_3G33170 | -
2-methylmaleate hydratase; | H2O, water + 2-Methylmaleate -> D-erythro-3-Methylmalate | chloroplast | 4.2.1.35 | - | -
(2R,3S)-3-methylmalate:NAD+ oxidoreductase | Nicotinamide adenine dinucleotide - reduced + CO2, carbon dioxide + 2 H+, proton + 2-Oxobutanoate <-> Nicotinamide adenine dinucleotide + D-erythro-3-Methylmalate | chloroplast | 1.1.1.85 | At1g31180 or At1g80560 or At5g14200 | -
rxn05109 | H2O, water + Pyruvate + [FA0705] CoA 2:0 [Acetyl coenzyme A] + H+, proton -> Coenzyme A + (R)-2-Methylmalate | chloroplast | 2.3.3.21 | - | -
(R)-2-methylmalate hydro-lyase (2-methylmaleate-forming) | (R)-2-Methylmalate -> H2O, water + 2-Methylmaleate | chloroplast | 4.2.1.35 | - | -
(2R,3S)-3-isopropylmalate:NAD+ oxidoreductase | Nicotinamide adenine dinucleotide + H+, proton + (2R,3S)-3-Isopropylmalate -> Nicotinamide adenine dinucleotide - reduced + (2S)-2-Isopropyl-3-oxosuccinate | chloroplast | 1.1.1.85 | ATTsu_0_1G72710 | -
2-Oxo-4-methyl-3-carboxypentanoate decarboxylation | (2S)-2-Isopropyl-3-oxosuccinate -> CO2, carbon dioxide + H+, proton + 4-Methyl-2-oxopentanoate | chloroplast | 1.1.1.85 | ATTsu_0_1G72710 | -
(R)-2,3-Dihydroxy-3-methylbutanoate:NADP+ oxidoreductase (isomerizing) | Nicotinamide adenine dinucleotide phosphate + (R)-2,3-dihydroxy-3-methylbutanoate <-> Nicotinamide adenine dinucleotide phosphate - reduced + H+, proton + 3-Hydroxy-3-methyl-2-oxobutanoic acid | chloroplast | 1.1.1.86 | ATTsu_0_3G53980 | -
AL synthase | Pyruvate + ThPP, Thiamine pyrophosphate + H+, proton -> CO2, carbon dioxide + 2-(alpha-Hydroxyethyl)thiamine diphosphate | chloroplast | 2.2.1.6, 1.2.4.1 | ATTsu_0_3G44400 | -
(R)-2,3-Dihydroxy-3-methylpentanoate hydro-lyase | (R)-2,3-Dihydroxy-3-methylpentanoate -> H2O, water + (S)-3-Methyl-2-oxopentanoic acid | chloroplast | 4.2.1.9 | ATTsu_0_3G33170 | -